De Novo Triacylglycerol Biosynthesis TG(8:0/8:0/13:0) (SMP0026914, PW027789)

Organism: Homo sapiens
Category: Metabolite Pathway / Metabolic

Summary:
A triglyceride (TG, triacylglycerol, TAG, or triacylglyceride) is an ester derived from glycerol and three fatty acids. Triglycerides are the main constituents of body fat in humans and other animals, as well as vegetable fat. They are also present in the blood to enable the bidirectional transference of adipose fat and blood glucose from the liver, and are a major component of human skin oils. (Wikipedia) De novo biosynthesis of triglycerides is also known as the phosphatidic acid pathway, and it is mainly associated with the liver and adipose tissue. All membrane-localized enzymes are coloured dark green in the image. First, dihydroxyacetone phosphate (or glycerone phosphate) from glycolysis is used by the cytosolic enzyme glycerol-3-phosphate dehydrogenase [NAD(+)] to synthesize sn-glycerol 3-phosphate. Second, the mitochondrial outer membrane enzyme glycerol-3-phosphate acyltransferase esterifies an acyl-group to the sn-1 position of sn-glycerol 3-phosphate to form 1-acyl-sn-glycerol 3-phosphate (lysophosphatidic acid or LPA). The next three steps are localized to the endoplasmic reticulum membrane. The enzyme 1-acyl-sn-glycerol-3-phosphate acyltransferase converts LPA into phosphatidic acid (1,2-diacyl-sn-glycerol 3-phosphate) by esterifying an acyl-group to the sn-2 position of the glycerol backbone. Next, magnesium-dependent phosphatidate phosphatase catalyzes the conversion of phosphatidic acid into diacylglycerol. Last, the enzyme diacylglycerol O-acyltransferase synthesizes triacylglycerol from diacylglycerol and a fatty acyl-CoA.

Proteins:
Glycerol-3-phosphate acyltransferase 1, mitochondrial (GPAM, Q9HCL2); Glycerol-3-phosphate dehydrogenase [NAD(+)], cytoplasmic (GPD1, P21695); 1-acyl-sn-glycerol-3-phosphate acyltransferase alpha (AGPAT1, Q99943); Diacylglycerol O-acyltransferase 1 (DGAT1, O75907); Phosphatidate phosphatase LPIN1 (LPIN1, Q14693)

Metabolites:
Coenzyme A; DG(8:0/8:0/0:0); Dihydroxyacetone phosphate; Glycerol 3-phosphate; Hydrogen Ion; LPA(8:0/0:0); NAD; NADH; Octanoyl-CoA; PA(8:0/8:0); Phosphate; TG(8:0/8:0/13:0); Tridecanoyl-CoA; Water

Reactions:
1. NADH + Dihydroxyacetone phosphate + Hydrogen Ion => NAD + Glycerol 3-phosphate; catalysed by Glycerol-3-phosphate dehydrogenase [NAD(+)], cytoplasmic (GPD1)
2. Octanoyl-CoA + Glycerol 3-phosphate => Coenzyme A + LPA(8:0/0:0); catalysed by Glycerol-3-phosphate acyltransferase 1, mitochondrial (GPAM)
3. LPA(8:0/0:0) + Octanoyl-CoA => Coenzyme A + PA(8:0/8:0); catalysed by 1-acyl-sn-glycerol-3-phosphate acyltransferase alpha (AGPAT1)
4. PA(8:0/8:0) + Water => DG(8:0/8:0/0:0) + Phosphate; catalysed by Phosphatidate phosphatase LPIN1 (LPIN1)
5. DG(8:0/8:0/0:0) + Tridecanoyl-CoA => Coenzyme A + TG(8:0/8:0/13:0); catalysed by Diacylglycerol O-acyltransferase 1 (DGAT1)

Linked pathways:
Glycolysis via Dihydroxyacetone phosphate

References:
PMID 18238778, PMID 21873652, PMID 16214399, PMID 8944226, PMID 24549054, PMID 7772607, PMID 14702039, PMID 17974005